lane122s000601_bin.7.o (franciscozorrilla/soil_auxo): Nucleotide Salvage Pathway
Organism: an organism or community that the file does not name
68 reactions and 26 genes.
The model file names no subsystems; reactions are grouped by the subsystem or pathway that their identifiers have in BiGG, VMH, KEGG or MetaCyc, so a group may be only a fragment of its pathway.

1. Adentylate kinase (GTP) (ADK3), EC 2.7.4.10, 2.7.4.4
   AMP + GTP <-> ADP + GDP  (cytosol)

2. Adenylate cyclase (ADNCYC), EC 4.6.1.1
   ATP -> CAMP + Diphosphate  (cytosol)
   Genes: k141_636943_flag_1_multi_3_0000_len_4125_1

3. 3',5'-cyclic-nucleotide phosphodiesterase (PDE1), EC 3.1.4.17, 3.1.4.53
   CAMP + H2O -> AMP + H+  (cytosol)
   Genes: k141_219145_flag_1_multi_2_0000_len_3506_1

4. Cytosine deaminase (CSND), EC 3.5.4.1
   Cytosine + H2O + H+ -> Ammonium + Uracil  (cytosol)
   Genes: k141_88328_flag_1_multi_2_0000_len_1645_2

5. Dihydrouracil dehydrogenase (NAD) (DURADx), EC 1.3.1.1
   5,6-dihydrouracil + NAD+ <-> H+ + NADH + Uracil  (cytosol)
   Genes: k141_250410_flag_1_multi_2_0000_len_2225_4

6. Deoxyuridine phosphorylase (DURIPP), EC 2.4.2.1, 2.4.2.2, 2.4.2.3, 2.4.2.4
   Deoxyuridine + Phosphate <-> 2-Deoxy-D-ribose 1-phosphate + Uracil  (cytosol)

7. Purine-nucleoside phosphorylase (Deoxyadenosine) (PUNP2), EC 2.4.2.1
   Deoxyadenosine + Phosphate <-> 2-Deoxy-D-ribose 1-phosphate + Adenine  (cytosol)
   Genes: k141_13201_flag_1_multi_2_0000_len_5215_4

8. Purine-nucleoside phosphorylase (Deoxyguanosine) (PUNP4), EC 2.4.2.1, 2.4.2.4
   Deoxyguanosine + Phosphate <-> 2-Deoxy-D-ribose 1-phosphate + Guanine  (cytosol)
   Genes: k141_13201_flag_1_multi_2_0000_len_5215_4

9. Purine-nucleoside phosphorylase (Deoxyinosine) (PUNP6), EC 2.4.2.1, 2.4.2.4
   Deoxyinosine + Phosphate <-> 2-Deoxy-D-ribose 1-phosphate + Hypoxanthine  (cytosol)
   Genes: k141_13201_flag_1_multi_2_0000_len_5215_4

10. Hypoxanthine dehydrogenase (HXAND), EC 1.17.1.4
   H2O + Hypoxanthine + NAD+ -> H+ + NADH + Xanthine  (cytosol)
   Genes: k141_289728_flag_1_multi_2_0000_len_1586_2

11. Purine-nucleoside phosphorylase (Xanthosine) (PUNP7), EC 2.4.2.-, 2.4.2.1
   Phosphate + Xanthosine <-> Alpha-D-Ribose 1-phosphate + Xanthine  (cytosol)
   Genes: k141_13201_flag_1_multi_2_0000_len_5215_4

12. Purine-nucleoside phosphorylase (Adenosine) (PUNP1), EC 2.4.2.1
   Adenosine + Phosphate <-> Adenine + Alpha-D-Ribose 1-phosphate  (cytosol)
   Genes: k141_13201_flag_1_multi_2_0000_len_5215_4

13. Adenine deaminase (ADD), EC 3.5.4.2
   Adenine + H2O + H+ -> Hypoxanthine + Ammonium  (cytosol)
   Genes: k141_39897_flag_1_multi_2_0000_len_2188_2 or k141_428081_flag_1_multi_3_0000_len_3147_3 or k141_585137_flag_1_multi_3_0000_len_1889_1

14. Hypoxanthine phosphoribosyltransferase (Hypoxanthine) (HXPRT), EC 2.4.2.8
   Hypoxanthine + 5-Phospho-alpha-D-ribose 1-diphosphate -> IMP + Diphosphate  (cytosol)
   Genes: k141_397453_flag_1_multi_3_0000_len_7101_7

15. Purine-nucleoside phosphorylase (Inosine) (PUNP5), EC 2.4.2.1, 2.4.2.15
   Inosine + Phosphate <-> Hypoxanthine + Alpha-D-Ribose 1-phosphate  (cytosol)
   Genes: k141_13201_flag_1_multi_2_0000_len_5215_4

16. Purine-nucleoside phosphorylase (Guanosine) (PUNP3), EC 2.4.2.1, 2.4.2.15
   Guanosine + Phosphate <-> Guanine + Alpha-D-Ribose 1-phosphate  (cytosol)
   Genes: k141_13201_flag_1_multi_2_0000_len_5215_4

17. Guanine deaminase (GUAD), EC 3.5.4.3
   Guanine + H2O + H+ -> Ammonium + Xanthine  (cytosol)
   Genes: k141_394432_flag_1_multi_3_0000_len_3365_4

18. Xanthine dehydrogenase (XAND), EC 1.17.1.4
   H2O + NAD+ + Xanthine -> H+ + NADH + Urate  (cytosol)
   Genes: k141_289728_flag_1_multi_2_0000_len_1586_2

19. Guanine phosphoribosyltransferase (GUAPRT), EC 2.4.2.22, 2.4.2.7, 2.4.2.8
   Guanine + 5-Phospho-alpha-D-ribose 1-diphosphate -> GMP + Diphosphate  (cytosol)
   Genes: k141_276014_flag_1_multi_3_0000_len_1928_1 or k141_397453_flag_1_multi_3_0000_len_7101_7

20. Guanylate kinase (GMP:ATP) (GK1), EC 2.7.4.8
   ATP + GMP <-> ADP + GDP  (cytosol)

21. 5'-nucleotidase (GMP) (NTD9), EC 3.1.3.5
   GMP + H2O -> Guanosine + Phosphate  (cytosol)
   Genes: k141_190076_flag_1_multi_4_0000_len_2739_1

22. Adenine phosphoribosyltransferase (ADPT), EC 2.4.2.7, 2.4.2.8
   Adenine + 5-Phospho-alpha-D-ribose 1-diphosphate -> AMP + Diphosphate  (cytosol)
   Genes: k141_276014_flag_1_multi_3_0000_len_1928_1

23. Uracil phosphoribosyltransferase (UPPRT), EC 2.4.2.9
   5-Phospho-alpha-D-ribose 1-diphosphate + Uracil -> Diphosphate + UMP  (cytosol)
   Genes: k141_618503_flag_1_multi_3_0000_len_3527_5

24. 5'-nucleotidase (UMP) (NTD2), EC 3.1.3.5
   H2O + UMP -> Phosphate + Uridine  (cytosol)
   Genes: k141_190076_flag_1_multi_4_0000_len_2739_1

25. UMP kinase (UMPK), EC 2.7.4.14, 2.7.4.22, 2.7.4.4
   ATP + UMP <-> ADP + UDP  (cytosol)

26. Deoxyadenylate kinase (DADK), EC 2.7.4.11, 2.7.4.13, 2.7.4.3
   ATP + DAMP <-> ADP + DADP  (cytosol)

27. Nucleoside-diphosphate kinase (ATP:dADP) (NDPK8), EC 2.7.4.6
   ATP + DADP <-> ADP + DATP  (cytosol)
   Genes: k141_666446_flag_1_multi_2_0000_len_2599_1

28. Diguanylate cyclase (DGUNC)
   2 GTP -> Cyclic diguanosine monophosphate + 2 Diphosphate  (cytosol)
   Genes: k141_155432_flag_1_multi_1_0000_len_1507_1 or k141_219145_flag_1_multi_2_0000_len_3506_1 or k141_499076_flag_1_multi_3_0000_len_3949_1 or k141_588403_flag_1_multi_2_0000_len_5242_6 or k141_633299_flag_1_multi_4_0000_len_1726_1

29. GTP amine hydrolysis (spontaneous) (GTPHs)
   GTP + H2O + H+ -> Ammonium + XTP  (cytosol)
   Genes: none (spontaneous)

30. Nucleoside triphosphate pyrophosphorylase (xtp) (NTPP11), EC 3.6.1.-, 3.6.1.66
   H2O + XTP -> H+ + Diphosphate + Xanthosine 5'-phosphate  (cytosol)
   Genes: k141_426621_flag_1_multi_3_0000_len_2679_1

31. 5'-nucleotidase (XMP) (NTD10), EC 3.1.3.5
   H2O + Xanthosine 5'-phosphate -> Phosphate + Xanthosine  (cytosol)
   Genes: k141_190076_flag_1_multi_4_0000_len_2739_1

32. Linear diguanylate phosphodiesterase (LDGUNPD)
   5-Phosphoguanylyl(3->5)guanosine + H2O -> 2 GMP + H+  (cytosol)

33. Nucleoside-diphosphate kinase (ATP:GDP) (NDPK1), EC 2.7.4.6
   ATP + GDP <-> ADP + GTP  (cytosol)
   Genes: k141_666446_flag_1_multi_2_0000_len_2599_1

34. Nucleoside-diphosphate kinase (ATP:UDP) (NDPK2), EC 2.7.4.6
   ATP + UDP <-> ADP + UTP  (cytosol)
   Genes: k141_666446_flag_1_multi_2_0000_len_2599_1

35. 5'-nucleotidase (CMP) (NTD4), EC 3.1.3.5, 3.1.3.91
   CMP + H2O -> Cytidine + Phosphate  (cytosol)
   Genes: k141_190076_flag_1_multi_4_0000_len_2739_1

36. Cytidine deaminase (CYTD), EC 3.5.4.5
   Cytidine + H2O + H+ -> Ammonium + Uridine  (cytosol)

37. 5'-nucleotidase (dAMP) (NTD6), EC 3.1.3.5, 3.1.3.89
   DAMP + H2O -> Deoxyadenosine + Phosphate  (cytosol)
   Genes: k141_190076_flag_1_multi_4_0000_len_2739_1

38. Deoxyadenosine deaminase (DADA), EC 3.5.4.4
   Deoxyadenosine + H2O + H+ -> Deoxyinosine + Ammonium  (cytosol)
   Genes: k141_428081_flag_1_multi_3_0000_len_3147_3

39. 5'-nucleotidase (AMP) (NTD7), EC 3.1.3.5
   AMP + H2O -> Adenosine + Phosphate  (cytosol)
   Genes: k141_190076_flag_1_multi_4_0000_len_2739_1

40. Adenosine deaminase (ADA), EC 3.5.4.4
   Adenosine + H2O + H+ -> Inosine + Ammonium  (cytosol)
   Genes: k141_428081_flag_1_multi_3_0000_len_3147_3

41. Nucleoside-triphosphatase (ITP) (NTP10), EC 3.6.1.5
   H2O + ITP -> H+ + IDP + Phosphate  (cytosol)
   Genes: k141_599671_flag_1_multi_2_0000_len_6412_5

42. Nucleoside-triphosphatase (GTP) (NTP3), EC 3.6.1.15, 3.6.1.5, 3.6.5.1, 3.6.5.2, 3.6.5.3, 3.6.5.4, 3.6.5.5, 3.6.5.6
   GTP + H2O -> GDP + H+ + Phosphate  (cytosol)
   Genes: k141_599671_flag_1_multi_2_0000_len_6412_5

43. Nucleoside triphosphate pyrophosphorylase (gtp) (NTPP2), EC 3.6.1.-, 3.6.1.8, 3.6.1.9
   GTP + H2O -> GMP + H+ + Diphosphate  (cytosol)
   Genes: k141_323827_flag_1_multi_3_0000_len_1988_2

44. Ribonucleoside-diphosphate reductase (ADP) (RNDR1), EC 1.17.4.1
   ADP + Reduced thioredoxin -> DADP + H2O + Oxidized thioredoxin  (cytosol)
   Genes: k141_363874_flag_1_multi_3_0000_len_2776_3 or k141_614519_flag_1_multi_2_0000_len_4404_4

45. Ribonucleoside-diphosphate reductase (ADP) (glutaredoxin) (RNDR1b)
   ADP + Glutaredoxin (reduced) -> DADP + Glutaredoxin (oxidized) + H2O  (cytosol)
   Genes: k141_627906_flag_1_multi_4_0000_len_3701_4

46. Ribonucleoside-diphosphate reductase (GDP) (RNDR2), EC 1.17.4.1
   GDP + Reduced thioredoxin -> DGDP + H2O + Oxidized thioredoxin  (cytosol)
   Genes: k141_363874_flag_1_multi_3_0000_len_2776_3 or k141_614519_flag_1_multi_2_0000_len_4404_4

47. Nucleoside-diphosphate kinase (ATP:dGDP) (NDPK5), EC 2.7.4.6
   ATP + DGDP <-> ADP + DGTP  (cytosol)
   Genes: k141_666446_flag_1_multi_2_0000_len_2599_1

48. Nucleoside triphosphate pyrophosphorylase (dgtp) (NTPP1), EC 3.6.1.-, 3.6.1.19, 3.6.1.9
   DGTP + H2O -> DGMP + H+ + Diphosphate  (cytosol)
   Genes: k141_323827_flag_1_multi_3_0000_len_1988_2

49. 5'-nucleotidase (dGMP) (NTD8), EC 3.1.3.5, 3.1.3.89
   DGMP + H2O -> Deoxyguanosine + Phosphate  (cytosol)
   Genes: k141_190076_flag_1_multi_4_0000_len_2739_1

50. Ribonucleoside-diphosphate reductase (GDP) (glutaredoxin) (RNDR2b)
   GDP + Glutaredoxin (reduced) -> DGDP + Glutaredoxin (oxidized) + H2O  (cytosol)
   Genes: k141_627906_flag_1_multi_4_0000_len_3701_4

51. Ribonucleoside-diphosphate reductase (UDP) (RNDR4), EC 1.17.4.1
   Reduced thioredoxin + UDP -> DUDP + H2O + Oxidized thioredoxin  (cytosol)
   Genes: k141_363874_flag_1_multi_3_0000_len_2776_3 or k141_614519_flag_1_multi_2_0000_len_4404_4

52. Nucleoside-diphosphate kinase (ATP:dUDP) (NDPK6), EC 2.7.4.6
   ATP + DUDP <-> ADP + DUTP  (cytosol)
   Genes: k141_666446_flag_1_multi_2_0000_len_2599_1

53. DUTP diphosphatase (DUTPDP), EC 3.6.1.-, 3.6.1.23, 3.6.1.9
   DUTP + H2O -> DUMP + H+ + Diphosphate  (cytosol)
   Genes: k141_323827_flag_1_multi_3_0000_len_1988_2

54. 5'-nucleotidase (dUMP) (NTD1), EC 3.1.3.5, 3.1.3.89
   DUMP + H2O -> Deoxyuridine + Phosphate  (cytosol)
   Genes: k141_190076_flag_1_multi_4_0000_len_2739_1

55. Ribonucleoside-diphosphate reductase (UDP) (glutaredoxin) (RNDR4b)
   Glutaredoxin (reduced) + UDP -> DUDP + Glutaredoxin (oxidized) + H2O  (cytosol)
   Genes: k141_627906_flag_1_multi_4_0000_len_3701_4

56. Nicotinate-nucleotide adenylyltransferase (NNATr), EC 2.7.7.1, 2.7.7.18
   ATP + H+ + Nicotinate D-ribonucleotide <-> Deamino-NAD+ + Diphosphate  (cytosol)

57. Cytidylate kinase (dCMP) (CYTK2), EC 2.7.4.13, 2.7.4.14, 2.7.4.25
   ATP + DCMP <-> ADP + DCDP  (cytosol)

58. Nucleoside-diphosphate kinase (ATP:dCDP) (NDPK7), EC 2.7.4.6
   ATP + DCDP <-> ADP + DCTP  (cytosol)
   Genes: k141_666446_flag_1_multi_2_0000_len_2599_1

59. Nucleoside triphosphate pyrophosphorylase (dctp) (NTPP3), EC 3.6.1.12, 3.6.1.65, 3.6.1.9
   DCTP + H2O -> DCMP + H+ + Diphosphate  (cytosol)
   Genes: k141_323827_flag_1_multi_3_0000_len_1988_2

60. 5'-nucleotidase (dCMP) (NTD3), EC 3.1.3.5, 3.1.3.89
   DCMP + H2O -> Deoxycytidine + Phosphate  (cytosol)
   Genes: k141_190076_flag_1_multi_4_0000_len_2739_1

61. DTMP kinase (DTMPK), EC 2.7.4.12, 2.7.4.13, 2.7.4.9
   ATP + DTMP <-> ADP + DTDP  (cytosol)
   Genes: k141_505516_flag_1_multi_2_0000_len_3202_1

62. Nucleoside-diphosphate kinase (ATP:dTDP) (NDPK4), EC 2.7.4.6
   ATP + DTDP <-> ADP + DTTP  (cytosol)
   Genes: k141_666446_flag_1_multi_2_0000_len_2599_1

63. Nucleoside triphosphate pyrophosphorylase (dttp) (NTPP7), EC 3.6.1.19, 3.6.1.9
   DTTP + H2O -> DTMP + H+ + Diphosphate  (cytosol)
   Genes: k141_323827_flag_1_multi_3_0000_len_1988_2

64. Nucleoside-diphosphate kinase (ATP:CDP) (NDPK3), EC 2.7.4.6
   ATP + CDP <-> ADP + CTP  (cytosol)
   Genes: k141_666446_flag_1_multi_2_0000_len_2599_1

65. Nucleoside-triphosphatase (CTP) (NTP5), EC 3.6.1.15, 3.6.1.5
   CTP + H2O -> CDP + H+ + Phosphate  (cytosol)
   Genes: k141_599671_flag_1_multi_2_0000_len_6412_5

66. Ribonucleoside-diphosphate reductase (CDP) (RNDR3), EC 1.17.4.1
   CDP + Reduced thioredoxin -> DCDP + H2O + Oxidized thioredoxin  (cytosol)
   Genes: k141_363874_flag_1_multi_3_0000_len_2776_3 or k141_614519_flag_1_multi_2_0000_len_4404_4

67. Ribonucleoside-diphosphate reductase (CDP) (glutaredoxin) (RNDR3b)
   CDP + Glutaredoxin (reduced) -> DCDP + Glutaredoxin (oxidized) + H2O  (cytosol)
   Genes: k141_627906_flag_1_multi_4_0000_len_3701_4

68. Nucleoside triphosphate pyrophosphorylase (ctp) (NTPP4), EC 3.6.1.65, 3.6.1.8, 3.6.1.9
   CTP + H2O -> CMP + H+ + Diphosphate  (cytosol)
   Genes: k141_323827_flag_1_multi_3_0000_len_1988_2